Lipopolysaccharide biosynthesis in Enterobacter hormaechei
Subsystem of Enterobacter_hormaechei (RamanLab/Metabolic-Modelling-of-the-ISS-Microbiome), a genome-scale metabolic model of Enterobacter hormaechei. It holds 16 reactions.
The model file names no subsystems; reactions are grouped by the subsystem or pathway that their identifiers have in BiGG, VMH, KEGG or MetaCyc, so a group may be only a fragment of its pathway.

- UDP-N-acetylglucosamine + H+ + HMA -> UDP-3-O-(beta-hydroxymyristoyl)-N-acetylglucosamine + ACP in the cytosol. (R)-3-Hydroxytetradecanoly-[acyl-carrier-protein]:UDP-N-acetyl-glucosamine 3-O-(3-hydroxytetradecanoyl)transferase (EC 2.3.1.129), no gene assigned.
- H2O + UDP-3-O-(beta-hydroxymyristoyl)-N-acetylglucosamine -> UDP-3-O-(beta-hydroxymyristoyl)-D-glucosamine + Acetate in the cytosol. UDP-3-O-[(3R)-3-hydroxymyristoyl]-N-acetylglucosamine amidohydrolase (EC 3.5.1.108), no gene assigned.
- HMA + UDP-3-O-(beta-hydroxymyristoyl)-D-glucosamine -> UDP-2,3-bis(3-hydroxytetradecanoyl)glucosamine + ACP in the cytosol. (3R)-3-hydroxymyristoyl-[acyl-carrier protein]:UDP-3-O-[(3R)-3-hydroxymyristoyl]-alpha-D-glucosamine N-acetyltransferase (EC 2.3.1.191), no gene assigned.
- Lipid X + UDP-2,3-bis(3-hydroxytetradecanoyl)glucosamine -> Lipid A disaccharide + UDP in the cytosol. UDP-2,3-bis(3-hydroxytetradecanoyl)glucosamine:2,3-bis-(3-hydroxytetradecanoyl)-alpha-D-glucosaminyl-1-phosphate 2,3-bis(3-hydroxytetradecanoyl)-glucosaminyltransferase (EC 2.4.1.182), no gene assigned.
- ATP + Lipid A disaccharide -> ADP + H+ + Lipid IV(A) in the cytosol. ATP:2,3,2',3'-tetrakis(3-hydroxytetradecanoyl)-D-glucosaminyl-beta-D-1,6-glucosaminyl-alpha-phosphate 4-O'-phosphotransferase (EC 2.7.1.130), no gene assigned.
- Lipid IV(A) + CMP-KDO -> KDO-lipid IV(A) + H+ + CMP in the cytosol. CMP-3-deoxy-D-manno-oct-2-ulosonate:lipid IVA 3-deoxy-D-manno-oct-2-ulosonate transferase (EC 2.4.99.12), no gene assigned.
- CMP-KDO + KDO-lipid IV(A) -> H+ + kdo2-lipid iva + CMP in the cytosol. CMP-3-deoxy-D-manno-oct-2-ulosonate:(KDO)-lipid IVA 3-deoxy-D-manno-oct-2-ulosonate transferase (EC 2.4.99.13), no gene assigned.
- Dodecanoyl-ACP + kdo2-lipid iva -> Lauroyl-KDO2-lipid IV(A) + ACP in the cytosol. Endotoxin Synthesis (lauroyl transferase) (EC 2.3.1.-, 2.3.1.241), no gene assigned.
- Myristoyl-ACP + Lauroyl-KDO2-lipid IV(A) -> kdo2-lipid a + ACP in the cytosol. Endotoxin Synthesis (myristoyl transferase) (EC 2.3.1.-), no gene assigned.
- UDP-2,3-bis(3-hydroxytetradecanoyl)glucosamine + H2O -> UMP + 2 H+ + Lipid X in the cytosol. UDP-2,3-bis[(3R)-3-hydroxymyristoyl]-alpha-D-glucosamine 2,3-bis[(3R)-3-hydroxymyristoyl]-beta-D-glucosaminyl 1-phosphate phosphohydrolase (EC 3.6.1.54), no gene assigned.
- Sedoheptulose7-phosphate -> D-Glycero-D-manno-heptose7-phosphate in the cytosol. D-glycero-beta-D-manno-heptose-7-phosphate aldose-ketose-isomerase (EC 5.3.1.28), no gene assigned.
- ATP + D-Glycero-D-manno-heptose7-phosphate -> ADP + H+ + D-Glycero-D-manno-heptose1-7-bisphosphate in the cytosol. ATP:D-glycero-beta-D-manno-heptose 7-phosphate 1-phosphotransferase (EC 2.7.1.167), no gene assigned.
- H2O + D-Glycero-D-manno-heptose1-7-bisphosphate -> D-Glycero-D-manno-heptose1-phosphate + Phosphate in the cytosol. D-glycero-beta-D-manno-heptose 1,7-bisphosphate 7-phosphohydrolase (EC 3.1.3.82), no gene assigned.
- ATP + D-Glycero-D-manno-heptose1-phosphate -> ADP-D-glycero-D-manno-heptose + PPi in the cytosol. ATP:D-glycero-beta-D-manno-heptose 1-phosphate adenylyltransferase (EC 2.7.7.70), no gene assigned.
- ADP-D-glycero-D-manno-heptose -> ADP-L-glycero-D-manno-heptose in the cytosol. ADP-D-glycero-D-manno-heptose 6-epimerase (EC 5.1.3.20), no gene assigned.
- CTP + KDO -> CMP-KDO + PPi + H+ in the cytosol. CTP:3-deoxy-D-manno-octulosonate cytidylyltransferase (EC 2.7.7.38), no gene assigned.